Transport, Outer Membrane Porin in Alistipes obesi
Subsystem of EMBL GEMs Alistipes obesi, a genome-scale metabolic model of Alistipes obesi. It holds 28 reactions and 3 genes.
The model file names no subsystems; reactions are grouped by the subsystem or pathway that their identifiers have in BiGG, VMH, KEGG or MetaCyc, so a group may be only a fragment of its pathway.

- L-alanine-D-glutamate-meso-2,6-diaminoheptanedioate [extracellular space] <=> L-alanine-D-glutamate-meso-2,6-diaminoheptanedioate [periplasm]. LalaDgluMdap (tripeptide) transport via diffusion (extracellular to periplasm), no gene assigned.
- N-Acetyl-D-glucosamine(anhydrous)N-Acetylmuramic acid [extracellular space] <=> N-Acetyl-D-glucosamine(anhydrous)N-Acetylmuramic acid [periplasm]. GlcNAc-anhMurNAc transport via diffusion (extracellular to periplasm), no gene assigned.
- L-Arabinose [extracellular space] <=> L-Arabinose [periplasm]. L-arabinose transport via diffusion (extracellular to periplasm), no gene assigned.
- L-Asparagine [extracellular space] <=> L-Asparagine [periplasm]. L-asparagine transport via diffusion (extracellular to periplasm), no gene assigned.
- L-Aspartate [extracellular space] <=> L-Aspartate [periplasm]. L-aspartate transport via diffusion (extracellular to periplasm), no gene assigned.
- Cellobiose [extracellular space] <=> Cellobiose [periplasm]. Cellobiose transport transport via diffusion extracellular to periplasm, encoded by WP_019131445.1.
- Cellobiose [periplasm] => Cellobiose [cytosol]. Cellobiose transport via permease, no gene assigned.
- Chloride [extracellular space] <=> Chloride [periplasm]. Chloride (Cl-1) transport via diffusion (extracellular to periplasm), no gene assigned.
- Cu2+ [extracellular space] <=> Cu2+ [periplasm]. Copper (Cu+2) transport via diffusion (extracellular to periplasm), no gene assigned.
- D Arabinose [extracellular space] <=> D Arabinose [periplasm]. D-arabinose transport via diffusion (extracellular to periplasm), encoded by WP_019131445.1.
- Decanoate (n-C10:0) [extracellular space] <=> Decanoate (n-C10:0) [periplasm]. Decanoate transport via diffusion (extracellular to periplasm), no gene assigned.
- Deoxyguanosine [extracellular space] <=> Deoxyguanosine [periplasm]. Deoxyguanosine transport via diffusion (extracellular to periplasm), no gene assigned.
- Deoxyinosine [extracellular space] <=> Deoxyinosine [periplasm]. Deoxyinosine transport via diffusion (extracellular to periplasm), no gene assigned.
- Sn-Glycero-3-phosphoethanolamine [extracellular space] <=> Sn-Glycero-3-phosphoethanolamine [periplasm]. Glycero-3-phosphoethanolamine transport via diffusion (extracellular to periplasm), no gene assigned.
- Beta D-Galactose [extracellular space] <=> Beta D-Galactose [periplasm]. Beta D-galactose transport via diffusion (extracellular to periplasm), no gene assigned.
- D-Galactose [extracellular space] <=> D-Galactose [periplasm]. D-galactose transport via diffusion (extracellular to periplasm), no gene assigned.
- D-Glucose [extracellular space] <=> D-Glucose [periplasm]. Glucose transport via diffusion (extracellular to periplasm), no gene assigned.
- L-Glutamine [extracellular space] <=> L-Glutamine [periplasm]. L-glutamine transport via diffusion (extracellular to periplasm), no gene assigned.
- Guanosine [extracellular space] <=> Guanosine [periplasm]. Guanosine transport via diffusion (extracellular to periplasm), no gene assigned.
- H2O [extracellular space] <=> H2O [periplasm]. H2O transport via diffusion (extracellular to periplasm), encoded by FMF02_RS13185 or WP_034779657.1 (can also be spontaneous).
- L-alanine-L-glutamate [extracellular space] <=> L-alanine-L-glutamate [periplasm]. L-alanyl-L-glutamate transport via diffusion (extracellular to periplasm), no gene assigned.
- L-Lyxose [extracellular space] <=> L-Lyxose [periplasm]. L-Lyxose transport via diffusion (extracellular to periplasm), no gene assigned.
- Ammonium [extracellular space] <=> Ammonium [periplasm]. Ammonia transport via diffusion (extracellular to periplasm), spontaneous (no gene).
- Octanoate (n-C8:0) [extracellular space] <=> Octanoate (n-C8:0) [periplasm]. Octanoate transport via diffusion (extracellular to periplasm), no gene assigned.
- L-Prolinylglycine [extracellular space] <=> L-Prolinylglycine [periplasm]. L-Prolinylglycine transport via diffusion (extracellular to periplasm), no gene assigned.
- Spermidine [extracellular space] <=> Spermidine [periplasm]. Spermidine transport via diffusion (extracellular to periplasm), no gene assigned.
- D-tartrate [extracellular space] <=> D-tartrate [periplasm]. D-tartrate transport via diffusion (extracellular to periplasm), no gene assigned.
- Xanthosine [extracellular space] <=> Xanthosine [periplasm]. Xanthosine transport via diffusion (extracellular to periplasm), no gene assigned.

Genes: WP_019131445.1, FMF02_RS13185, WP_034779657.1